One subsystem of Model Exported from COBRA Toolbox (emilpaulitz/PCM), a genome-scale metabolic model of an organism or community that the file does not name: 5 reactions and 3 genes.

1. ATP:dCDP phosphotransferase, EC 2.7.4.6
   Adenosine 5-triphosphate + H+, proton + dCDP <-> Adenosine 5-diphosphate + dCTP  (chloroplast)
   Genes: At4g11010 or At4g23900 or At5g63310

2. ATP:dTDP phosphotransferase, EC 2.7.4.6
   Adenosine 5-triphosphate + H+, proton + dTDP <-> Adenosine 5-diphosphate + dTTP  (chloroplast)
   Genes: At4g11010 or At4g23900 or At5g63310

3. ATP:dUDP phosphotransferase, EC 2.7.4.6
   Adenosine 5-triphosphate + dUDP <-> Adenosine 5-diphosphate + dUTP  (chloroplast)
   Genes: At4g11010 or At4g23900 or At5g63310

4. dUTP nucleotidohydrolase, EC 3.6.1.23
   H2O, water + H+, proton + dUTP -> Diphosphate, Pyrophosphate + dUMP  (chloroplast)
   Note: Evidence and GPR from Uniprot or BRENDA

5. ATP:dTMP phosphotransferase, EC 2.7.4.12, 2.7.4.9
   Adenosine 5-triphosphate + H+, proton + dTMP -> Adenosine 5-diphosphate + dTDP  (chloroplast)
   Note: Imported from aragem model, gpr from Uniprot

Genes: At4g11010, At4g23900, At5g63310

Subsystem: MetaCyc:pyrimidine deoxyribonucleotides de novo biosynthesis I